Cyanoamino acid metabolism in an organism or community that the file does not name
Subsystem of 1496.5997.PATRIC.KEGGprot.bhi (csbl/cdifficile_diet_interactions), a genome-scale metabolic model of an organism or community that the file does not name. It holds 5 reactions and 5 genes.
The model file names no subsystems; reactions are grouped by the subsystem or pathway that their identifiers have in BiGG, VMH, KEGG or MetaCyc, so a group may be only a fragment of its pathway.
Gene identifiers with a prefix, such as now:GBF35_11770, appear to be sequence matches in KEGG and can belong to other species.

reaction | equation | compartment | EC | gene rule | PMID
(R)-Prunasin beta-D-glucohydrolase | H2O + (R)-Prunasin <=> Mandelonitrile + ALPHA-D-GLUCOSE | cytosol | 3.2.1.118 | now:GBF35_11770 or noa:BKM31_32915 | -
amygdalin beta-glucosidase | (R)-Prunasin + ALPHA-D-GLUCOSE <=> (R)-Amygdalin + H2O | cytosol | 3.2.1.117 | now:GBF35_11770 or noa:BKM31_32915 | -
(5-Glutamyl)-peptide:amino-acid 5-glutamyltransferase | L-3-Cyanoalanine + L-Glutamate <=> gamma-Glutamyl-beta-cyanoalanine + H2O | cytosol | 2.3.2.2 | cdf:CD630_15340 | -
alpha-Aminopropiononitrile aminohydrolase | alpha-Aminopropiononitrile + 2 H2O + H+ <=> NH3 + D-Alanine | cytosol | 3.5.5.1 | cdf:CD630_28420 or lrs:PX52LOC_04805 | -
gamma-Amino-gamma-cyanobutanoate aminohydrolase | 4-Amino-4-cyanobutanoic acid + 2 H2O <=> NH3 + D-Glutamate | cytosol | 3.5.5.1 | cdf:CD630_28420 or lrs:PX52LOC_04805 | -